Path2Models BMID000000140569: Sulfur metabolism
Organism: Synechococcus sp. (strain CC9605)
13 reactions and 18 genes.
The model assigns no subsystems; reactions are grouped by the KEGG pathway of their KEGG reaction, so a group may be only a fragment of its pathway. Arrows are two-way because the pipeline did not curate directions.

1. O3-acetyl-L-serine:hydrogen-sulfide 2-amino-2-carboxyethyltransferase, EC 2.5.1.47, 2.5.1.49, 2.5.1.65, 4.2.99.8
   acetate + L-cysteine zwitterion <=> O-acetyl-L-serine zwitterion + hydrogen sulfide  (intracellular)
   Genes: Syncc9605_1996 or Syncc9605_2365 or MetaCyc_GJ7R_2042_MONOMER or MetaCyc_GJ7R_2423_MONOMER

2. acetyl-CoA:L-serine O-acetyltransferase, EC 2.3.1.30
   CoA + O-acetyl-L-serine zwitterion <=> acetyl-CoA(4-) + L-serine  (intracellular)
   Genes: Syncc9605_0082 or MetaCyc_GJ7R_84_MONOMER

3. O4-succinyl-L-homoserine:hydrogen sulfide S-(3-amino-3-carboxypropyl)transferase, EC 2.5.1.-, 2.5.1.48, 4.2.99.9
   O-succinyl-L-homoserinate(1-) + hydrogen sulfide <=> homocysteine zwitterion + succinate(2-)  (intracellular)
   Genes: Syncc9605_1994 or Syncc9605_1995

4. Hydrogen-sulfide:ferredoxin oxidoreductase, EC 1.8.7.1
   8 H(+) + 3 reduced ferredoxin + HSO(3)(-) <=> 3 oxidized ferredoxin + 3 H2O + hydrogen sulfide  (intracellular)
   Genes: Syncc9605_1227 or MetaCyc_GJ7R_1263_MONOMER

5. hydrogen-sulfide:NADP+ oxidoreductase, EC 1.8.1.2, 1.8.2.2
   3 H2O + 3 NADP(+) + hydrogen sulfide <=> 3 H(+) + 3 NADPH + HSO(3)(-)  (intracellular)
   Genes: Syncc9605_1227 or MetaCyc_GJ7R_1263_MONOMER

6. adenosine 3',5'-bisphosphate,sulfite:oxidized-thioredoxin oxidoreductase (3'-phosphoadenosine-5'-phosphosulfate -forming), EC 1.8.4.8
   H(+) + thioredoxin disulfide + adenosine 3',5'-bisphosphate + HSO(3)(-) <=> thioredoxin + 3'-phosphoadenosine-5'-phosphosulfate  (intracellular)
   Genes: Syncc9605_2309 or MetaCyc_GJ7R_2361_MONOMER

7. ATP:adenylylsulfate 3'-phosphotransferase, EC 2.7.1.25
   H(+) + 3'-phosphoadenosine-5'-phosphosulfate + ADP <=> adenosine 5'-phosphosulfate + ATP  (intracellular)
   Genes: Syncc9605_2420 or Syncc9605_0569 or MetaCyc_GJ7R_2479_MONOMER

8. ATP:sulfate adenylyltransferase, EC 2.7.7.4
   H(+) + ATP + sulfate <=> diphosphate(3-) + adenosine 5'-phosphosulfate  (intracellular)
   Genes: Syncc9605_0300 or MetaCyc_GJ7R_308_MONOMER

9. 3'-Phospho-5'-adenylyl sulfate 3'-phosphohydrolase, EC 3.1.3.7
   H2O + 3'-phosphoadenosine-5'-phosphosulfate <=> adenosine 5'-phosphosulfate + phosphate  (intracellular)
   Genes: Syncc9605_0569 or Syncc9605_2420

10. ADP:sulfate adenylyltransferase, EC 2.7.7.5
   H(+) + sulfate + ADP <=> adenosine 5'-phosphosulfate + phosphate  (intracellular)
   Genes: Syncc9605_0300

11. Adenylylsulfate sulfohydrolase, EC 3.6.2.1
   H2O + adenosine 5'-phosphosulfate <=> 2 H(+) + AMP + sulfate  (intracellular)
   Genes: Syncc9605_0300

12. hydrogen-sulfide:acceptor oxidoreductase, EC 1.8.99.1
   3 H2O + hydrogen sulfide + an oxidized electron acceptor <=> 6 H(+) + AH2 + HSO(3)(-)  (intracellular)
   Genes: Syncc9605_1227

13. Succinyl-CoA:L-homoserine O-succinyltransferase, EC 2.3.1.46
   CoA + O-succinyl-L-homoserinate(1-) <=> L-homoserine zwitterion + succinyl-CoA(5-)  (intracellular)
   Genes: Syncc9605_1800

Genes: Syncc9605_0300, MetaCyc_GJ7R_308_MONOMER, Syncc9605_2420, Syncc9605_0569, MetaCyc_GJ7R_2479_MONOMER, Syncc9605_1994, Syncc9605_1995, Syncc9605_1996, Syncc9605_2365, MetaCyc_GJ7R_2042_MONOMER, MetaCyc_GJ7R_2423_MONOMER, Syncc9605_0082, MetaCyc_GJ7R_84_MONOMER, Syncc9605_1800, Syncc9605_1227, MetaCyc_GJ7R_1263_MONOMER, Syncc9605_2309, MetaCyc_GJ7R_2361_MONOMER